Steroid hormone biosynthesis in Desulfobacterium autotrophicum (strain ATCC 43914 / DSM 3382 / HRM2)
Subsystem of Path2Models BMID000000140781, a genome-scale metabolic model of Desulfobacterium autotrophicum (strain ATCC 43914 / DSM 3382 / HRM2). It holds 3 reactions and 1 gene.
The model assigns no subsystems; reactions are grouped by the KEGG pathway of their KEGG reaction, so a group may be only a fragment of its pathway. Arrows are two-way because the pipeline did not curate directions.

1. Androsterone:NADP+ oxidoreductase (MNXR5672_i), EC 1.1.1.209, 1.1.1.213, 1.1.1.50
   H(+) + 5alpha-androstane-3,17-dione + NADPH <=> NADP(+) + androsterone  (intracellular)

2. Testosterone:NADP+ 17-oxidoreductase (MNXR3030_i), EC 1.1.1.239, 1.1.1.51, 1.1.1.62, 1.1.1.63, 1.1.1.64
   H(+) + androstenedione + NADPH <=> testosterone + NADP(+)  (intracellular)
   Genes: MetaCyc_GHLR_3275_MONOMER

3. Pregnenolone:NAD+ 3-oxidoreductase (MNXR3037_i), EC 1.1.1.145, 1.1.1.51, 5.3.3.1
   H(+) + NADH(2-) + progesterone <=> pregnenolone + NAD(+)  (intracellular)
   Genes: MetaCyc_GHLR_3275_MONOMER